A KEGG organism pathway
Organism: Francisella tularensis subsp. tularensis WY96-3418 (Prokaryotes > Bacteria > other Gammaproteobacteria > Francisella)
Derived from the reference map by orthology, which does not show that the pathway is active here.

Reactions:
* Stearoyl-CoA => Oleoyl-CoA. Stearoyl-CoA + 2 Ferrocytochrome b5 + Oxygen + 2 H+ <=> Oleoyl-CoA + 2 Ferricytochrome b5 + 2 H2O (R02222, EC 1.14.19.1). Catalysed by stearoyl-CoA desaturase (Delta-9 desaturase): FTW_0238, FTW_0375.
* Palmitoyl-CoA => Palmitoleoyl-CoA. Palmitoyl-CoA + 2 Ferrocytochrome b5 + Oxygen + 2 H+ <=> Palmitoleoyl-CoA + 2 Ferricytochrome b5 + 2 H2O (R12173, EC 1.14.19.1). Catalysed by stearoyl-CoA desaturase (Delta-9 desaturase): FTW_0238, FTW_0375.

Name of this pathway: Biosynthesis of unsaturated fatty acids - Francisella tularensis subsp. tularensis WY96-3418
KEGG pathway ftw01040
Class: Metabolism > Lipid metabolism
